# Phospholipid Biosynthesis CL(16:0/16:1(9Z)/18:1(9Z)/16:0) (SMP0001344, PW001328)

Organism: Escherichia coli
Category: Metabolic

## Description
Phospholipids are membrane components in E. coli. The major phospholipids of E. coli are phosphatidylethanolamine, phosphatidylglycerol, and cardiolipin. All phospholipids contain sn-glycerol-3-phosphate esterified with fatty acids at the sn-1 and sn-2 positions. The reaction starts from a glycerone phosphate (dihydroxyacetone phosphate) produced in glycolysis. The glycerone phosphate is transformed into an sn-glycerol 3-phosphate (glycerol 3 phosphate) by NADPH-driven glycerol-3-phosphate dehydrogenase. sn-Glycerol 3-phosphate is transformed to a 1-acyl-sn-glycerol 3-phosphate (lysophosphatidic acid). This can be achieved by an sn-glycerol-3-phosphate acyltransferase that interacts either with a long-chain acyl-CoA or with an acyl-[acp]. The 1-acyl-sn-glycerol 3-phosphate is transformed into a 1,2-diacyl-sn-glycerol 3-phosphate (phosphatidic acid) through a 1-acylglycerol-3-phosphate O-acyltransferase. This compound is then converted into a CPD-diacylglycerol through a CTP phosphatidate cytididyltransferase. CPD-diacylglycerol can be transformed either into an L-1-phosphatidylserine or an L-1-phosphatidylglycerol-phosphate through a phosphatidylserine synthase or a phosphatidylglycerophosphate synthase, respectively. The L-1-phosphatidylserine transforms into L-1-phosphatidylethanolamine through a phosphatidylserine decarboxylase. On the other hand, L-1-phosphatidylglycerol-phosphate gets transformed into an L-1-phosphatidyl-glycerol through a phosphatidylglycerophosphatase. These 2 products combine to produce a cardiolipin and an ethanolamine. The L-1 phosphatidyl-glycerol can also interact with cardiolipin synthase resulting in a glycerol and a cardiolipin.

## Steps
1. Dihydroxyacetone phosphate + Hydrogen Ion + NADPH => NADP + Glycerol 3-phosphate; enzyme: glycerol-3-phosphate dehydrogenase (aerobic) (gpsA); EC 1.1.1.94
2. Acyl carrier protein (acpP) + Glycerol 3-phosphate => Acyl carrier protein (acpP) + LPA(18:1(9Z)/0:0); enzyme: Glycerol-3-phosphate acyltransferase (plsB)
3. LPA(18:1(9Z)/0:0) + Stearoyl-CoA => Coenzyme A + DG(19:1(9Z)/18:1(9Z)/0:0); enzyme: 1-acyl-sn-glycerol-3-phosphate acyltransferase (plsC)
4. Cytidine triphosphate + Hydrogen Ion + DG(19:1(9Z)/18:1(9Z)/0:0) => CDP-DG(19:1(9Z)/18:1(9Z)) + Pyrophosphate; enzyme: Phosphatidate cytidylyltransferase (cdsA)
5. CDP-DG(19:1(9Z)/18:1(9Z)) + Glycerol 3-phosphate => Cytidine monophosphate + Hydrogen Ion + PGP(18:1(9Z)/18:1(9Z)); enzyme: CDP-diacylglycerol--glycerol-3-phosphate 3-phosphatidyltransferase (pgsA)
6. CDP-DG(19:1(9Z)/18:1(9Z)) + L-Serine => Cytidine monophosphate + Hydrogen Ion + PS(19:iso/18:1(9Z)); enzyme: CDP-diacylglycerol--serine O-phosphatidyltransferase (pssA)
7. Acyl carrier protein (acpP) + LPA(18:1(9Z)/0:0) => Acyl carrier protein (acpP) + DG(19:1(9Z)/18:1(9Z)/0:0); enzyme: 1-acyl-sn-glycerol-3-phosphate acyltransferase (plsC)
8. Octadecenoyl-CoA (N-C18:1CoA) + Glycerol 3-phosphate => Coenzyme A + LPA(18:1(9Z)/0:0); enzyme: Glycerol-3-phosphate acyltransferase (plsB)
9. Water + PGP(16:0/16:0) => PG(16:0/16:0) + Phosphate; enzyme: phosphatidylglycerophosphatase (pgpB, pgpA)
10. Hydrogen ion + PS(16:1(9Z)/18:1(9Z)) => Carbon dioxide + PE(16:1(9Z)/18:1(9Z)); enzyme: Phosphatidylserine decarboxylase proenzyme (psd)
11. PG(16:0/16:0) + PE(16:1(9Z)/18:1(9Z)) => Ethanolamine + CL(16:0/16:1(9Z)/18:1(9Z)/16:0); enzyme: cardiolipin synthase c (clsC)

## Linked pathways
glycolysis and pyruvate dehydrogenase (SMP00807)

## Proteins
1-acyl-sn-glycerol-3-phosphate acyltransferase (plsC, P26647); Glycerol-3-phosphate dehydrogenase [NAD(P)+] (gpsA, P0A6S7); Phosphatidylglycerophosphatase A (pgpA, P18200); CDP-diacylglycerol--serine O-phosphatidyltransferase (pssA, P23830); Acyl carrier protein (acpP, P0A6A8); Glycerol-3-phosphate acyltransferase (plsB, P0A7A7); CDP-diacylglycerol--glycerol-3-phosphate 3-phosphatidyltransferase (pgsA, P0ABF8); cardiolipin synthase c (clsC, P75919); Phosphatidate cytidylyltransferase (cdsA, P0ABG1); Phosphatidylserine decarboxylase proenzyme (psd, P0A8K1); Phosphatidylglycerophosphatase B (pgpB, P0A924)

## Metabolites
CDP-DG(19:1(9Z)/18:1(9Z)); CL(16:0/16:1(9Z)/18:1(9Z)/16:0); Carbon dioxide; Coenzyme A; Cytidine monophosphate; Cytidine triphosphate; DG(19:1(9Z)/18:1(9Z)/0:0); Dihydroxyacetone phosphate; Ethanolamine; Glycerol 3-phosphate; Hydrogen Ion; Hydrogen ion; L-Serine; LPA(18:1(9Z)/0:0); NADP; NADPH; Octadecenoyl-CoA (N-C18:1CoA); PE(16:1(9Z)/18:1(9Z)); PG(16:0/16:0); PGP(16:0/16:0); PGP(18:1(9Z)/18:1(9Z)); PS(16:1(9Z)/18:1(9Z)); PS(19:iso/18:1(9Z)); Phosphate; Pyrophosphate; Stearoyl-CoA; Water

## References
PMID 26443744